sucrose degradation I (sucrose phosphotransferase) in an organism or community that the file does not name
Subsystem of filtered-Reactions.tbl (DriesClose/Validation-PaRMMoSaHN), a genome-scale metabolic model of an organism or community that the file does not name. It holds 3 reactions and 1 gene.

- ATP + D-Fructose → H+ + ADP + D-fructose-6-phosphate in the cytosol. ATP:D-fructose 6-phosphotransferase (EC 2.7.1.4), encoded by KDHFCO_05280. KEGG R00760; MetaNetX MNXR106668.
- ATP + D-Fructose → H+ + ADP + 6-O-phosphonato-beta-D-fructofuranose in the cytosol. ATP:D-fructose 6-phosphotransferase (EC 2.7.1.4), encoded by KDHFCO_05280.
- ATP + FRUCTOSE → H+ + ADP + 6-O-phosphonato-beta-D-fructofuranose in the cytosol. ATP:D-fructose 6-phosphotransferase (EC 2.7.1.4), encoded by KDHFCO_05280.